AGORA2 Escherichia coli O145 H28 str 4865 96: Arginine and proline metabolism
Organism: Escherichia coli O145 H28 str 4865 96
36 reactions and 35 genes.

- 5-Deoxyadenosine + H2O → 5-deoxyribose + Adenine in the cytosol. 5-deoxyadenosine nuclosidase, no gene assigned.
- trans-Aconitate + S-Adenosyl-L-methionine → E-3-carboxy-2-pentenedioate 6-methyl ester + S-Adenosyl-L-homocysteine in the cytosol. Trans-aconitate methyltransferase (EC 2.1.1.144), encoded by DC23_RS20790. MetaNetX MNXR441.
- N(2)-acetyl-L-ornithine + 2-Oxoglutarate ⇌ 2-acetamido-5-oxopentanoate + L-glutamate in the cytosol. acetylornithine transaminase (EC 2.6.1.11), encoded by 1078035.3.2415_7.peg. MetaNetX MNXR30610.
- ATP + L-glutamate → ADP + L-Glutamate 5-phosphate in the cytosol. glutamate 5-kinase (EC 2.7.2.11), encoded by 1078035.3.962.peg. MetaNetX MNXR32778.
- L-Glutamate 5-phosphate + H+ + NADPH ⇌ L-Glutamate 5-semialdehyde + NADP+ + phosphate in the cytosol. Glutamate-5-semialdehyde dehydrogenase, reversible (EC 1.2.1.41), encoded by 1078035.3.963.peg. MetaNetX MNXR2454.
- N(2)-acetyl-L-ornithine + L-glutamate ⇌ N-acetyl-L-glutamate(2-) + Ornithine in the cytosol. ornithine transacetylase (EC 2.3.1.35), encoded by 1078035.3.2414_17.peg. MetaNetX MNXR32051.
- N-acetyl-L-glutamate(2-) + ATP → N-acetyl-L-gamma-glutamyl phosphate(3-) + ADP in the cytosol. acetylglutamate kinase (EC 2.7.2.8), encoded by DC23_RS12710. MetaNetX MNXR382.
- S-Adenosyl-L-methionine + H+ → S-Adenosylmethioninamine + CO2 in the cytosol. Adenosylmethionine Decarboxylase (EC 4.1.1.50), encoded by DC23_RS20135. Rhea 15984; KEGG R00178; MetaNetX MNXR95455.
- Allophanate + H2O + 3 H+ → 2 CO2 + 2 Ammonium in the cytosol. allophanate hydrolase (EC 3.5.1.54), encoded by DC23_RS03445 and DC23_RS03440. MetaNetX MNXR81667.
- 4-Guanidinobutanamide + H2O → 4-Guanidinobutanoate + Ammonium in the cytosol. amidase (EC 3.5.1.4), encoded by DC23_RS01820. MetaNetX MNXR81677.
- H2O + 2-Phenylacetamide → Ammonium + phenylacetate in the cytosol. amidase (EC 3.5.1.4), encoded by DC23_RS01820. MetaNetX MNXR81678.
- Acetamide + H2O → Acetate + Ammonium in the cytosol. amidase (EC 3.5.1.4), encoded by DC23_RS01820. MetaNetX MNXR81680.
- Acrylamide + H2O → acrylate + Ammonium in the cytosol. amidase (EC 3.5.1.4), encoded by DC23_RS01820. MetaNetX MNXR81681.
- L-arginine + H+ → agmatinium(2+) + CO2 in the cytosol. arginine decarboxylase (EC 4.1.1.19), encoded by DC23_RS14190 or DC23_RS09190. MetaNetX MNXR778.
- agmatinium(2+) + H2O → Putrescine + Urea in the cytosol. agmatinase (EC 3.5.3.11), encoded by DC23_RS09185. MetaNetX MNXR558.
- 2-Oxoglutarate + Putrescine → 4-Aminobutanal + L-glutamate in the cytosol. Putrescine Transaminase (EC 2.6.1.29), encoded by DC23_RS22305. MetaNetX MNXR32288.
- H2O + 2 H+ + Urea → CO2 + 2 Ammonium in the cytosol. urease (EC 3.5.1.5), encoded by (DC23_RS02075 and DC23_RS02065 and DC23_RS02070) or (DC23_RS02060 and DC23_RS02085 and DC23_RS02080 and unknown gene). MetaNetX MNXR84402.
- L-arginine + Succinyl-CoA → CoA + H+ + N2-Succinyl-L-arginine in the cytosol. Arginine succinyltransferase (EC 2.3.1.109), encoded by DC23_RS23395. MetaNetX MNXR879.
- 2 H2O + 2 H+ + N2-Succinyl-L-arginine → CO2 + 2 Ammonium + N2-Succinyl-L-ornithine in the cytosol. Succinylarginine dihydrolase (EC 2.6.1.69), encoded by DC23_RS23405. MetaNetX MNXR84149.
- 2-Oxoglutarate + N2-Succinyl-L-ornithine → L-glutamate + N2-Succinyl-L-glutamate 5-semialdehyde in the cytosol. Succinylornithine transaminase (EC 2.6.1.81), encoded by DC23_RS23390. MetaNetX MNXR32423.
- H2O + NAD+ + N2-Succinyl-L-glutamate 5-semialdehyde → 2 H+ + NADH + N2-Succinyl-L-glutamate in the cytosol. Succinylglutamic semialdehyde dehydrogenase (EC 1.2.1.71), encoded by DC23_RS23400. MetaNetX MNXR4831.
- H2O + N2-Succinyl-L-glutamate → L-glutamate + Succinate in the cytosol. Succinylglutamate desuccinylase (EC 3.5.1.96), encoded by DC23_RS23410. MetaNetX MNXR32394.
- ATP + CO2 + Ammonium → ADP + Carbamoyl phosphate + 2 H+ in the cytosol. Carbamate kinase, encoded by DC23_RS10445 or DC23_RS09475.
- 2-Oxoglutarate + erythro-4-hydroxy-L-glutamate(1-) → 4-hydroxy-2-oxoglutarate(2-) + L-glutamate in the cytosol. L-Erythro-4-Hydroxyglutamate:2-Oxoglutarate Aminotransferase (EC 2.6.1.1), encoded by DC23_RS11855. MetaNetX MNXR33771.
- 4-hydroxy-2-oxoglutarate(2-) ⇌ glyoxylate + Pyruvate in the cytosol. 2-dehydro-3-deoxy-phosphogluconate aldolase (EC 4.1.2.14), encoded by DC23_RS22885 and DC23_RS22885. MetaNetX MNXR1487.
- gamma-glutamyl-gamma-butyraldehyde + H2O + NADP+ ⇌ gamma-glutamyl-gamma aminobutyric acid + 2 H+ + NADPH in the cytosol. gamma-glutamyl-gamma aminobutyric acid dehydrogenase (EC 1.2.1.-), encoded by DC23_RS02865. MetaNetX MNXR2598.
- gamma-glutamyl-gamma-butyraldehyde + H2O + NAD+ ⇌ gamma-glutamyl-gamma aminobutyric acid + 2 H+ + NADH in the cytosol. Gamma-glutamyl-gamma aminobutyric acid dehydrogenase, NAD (EC 1.2.1.-), encoded by DC23_RS02865. MetaNetX MNXR85589.
- 5-Methylthioadenosine + H2O → 5-Methylthio-D-ribose + Adenine in the cytosol. methylthioadenosine nucleosidase (EC 3.2.2.16), encoded by DC23_RS20330 and DC23_RS20330. MetaNetX MNXR3638.
- NADP+ + L-proline ⇌ 1-Pyrroline-5-carboxylate + 2 H+ + NADPH in the cytosol. L-ProlineNADP+ 5-oxidoreductase (EC 1.5.1.2), encoded by DC23_RS10145. MetaNetX MNXR7299.
- NAD+ + L-proline → 1-Pyrroline-5-carboxylate + 2 H+ + NADH in the cytosol. L-ProlineNAD+ 5-Oxidoreductase (EC 1.5.1.2, 1.5.99.8), encoded by DC23_RS10145. Rhea 14108; KEGG R01248; MetaNetX MNXR102303.
- FAD + L-proline → 1-Pyrroline-5-carboxylate + FADH2 + H+ in the cytosol. Proline Dehydrogenase (EC 1.5.-.-, 1.5.99.8), encoded by DC23_RS05280. KEGG R10507; MetaNetX MNXR103187.
- trans-4-hydroxy-L-proline + FAD ⇌ L-1-Pyrroline-3-hydroxy-5-carboxylate + FADH2 + H+ in the cytosol. Proline dehydrogenase (trans-4-Hydroxy-L-proline) (EC 1.5.99.8), encoded by DC23_RS05280. MetaNetX MNXR85051.
- Glutathionylspermidine + H2O → Reduced glutathione + Spermidine in the cytosol. Glutathionylspermidine amidase (EC 3.5.1.78), encoded by DC23_RS22665. MetaNetX MNXR2822.
- ATP + Reduced glutathione + Spermidine → ADP + Glutathionylspermidine + H+ + phosphate in the cytosol. Glutathionylspermidine synthetase (EC 6.3.1.8), encoded by DC23_RS22665. MetaNetX MNXR2823.
- Acetyl-CoA + Spermidine → N(1)-acetylspermidinium(2+) + CoA + H+ in the cytosol. Spermidine acetyltransferase (EC 2.3.1.57), encoded by DC23_RS07125. MetaNetX MNXR104491.
- Acetyl-CoA + Spermidine → CoA + H+ + N(8)-acetylspermidinium(2+) in the cytosol. Spermidine acetyltransferase (N8) (EC 2.3.1.57, 2.6.1.29), encoded by DC23_RS07125. MetaNetX MNXR104492.